Reactions with no subsystem in an organism or community that the file does not name
Subsystem of E. coli iJR904 (bioasp/meneco-pp), a genome-scale metabolic model of an organism or community that the file does not name. It holds 9 reactions.

1. ALDD19x
   H2O + NAD+ + Phenylacetaldehyde => 2 H+ + Phenylacetic acid + NADH  (cytosol)

2. AMANAPE
   N-Acetyl-D-mannosamine 6-phosphate => N-Acetyl-D-glucosamine 6-phosphate  (cytosol)

3. DBTSr
   ATP C10H12N5O13P3 + CO2 + 7,8-Diaminononanoate <=> ADP C10H12N5O10P2 + 3 H+ + Phosphate + Dethiobiotin  (cytosol)

4. DHQD
   3-Dehydroquinate <=> H2O + 3-Dehydroshikimate  (cytosol)

5. IPDDIi
   Isopentenyl diphosphate => Dimethylallyl diphosphate  (cytosol)

6. KARA2i
   (S)-2-Aceto-2-hydroxybutanoate + H+ + NADPH => NADP+ + (R)-2,3-Dihydroxy-3-methylpentanoate  (cytosol)

7. PRMICIi
   1-(5-Phosphoribosyl)-5-[(5-phosphoribosylamino)methylideneamino]imidazole-4-carboxamide => 5-[(5-phospho-1-deoxyribulos-1-ylamino)methylideneamino]-1-(5-phosphoribosyl)imidazole-4-carboxamide  (cytosol)

8. TMPKr
   ATP C10H12N5O13P3 + Thiamin monophosphate <=> ADP C10H12N5O10P2 + Thiamine diphosphate  (cytosol)

9. UAG2Ei
   UDP-N-acetyl-D-glucosamine => UDP-N-acetyl-D-mannosamine  (cytosol)